Cardiolipin Biosynthesis CL(20:4(5Z,8Z,11Z,14Z)/20:4(5Z,8Z,11Z,14Z)/22:5(4Z,7Z,10Z,13Z,16Z)/22:5(4Z,7Z,10Z,13Z,16Z)) (SMP0072134, PW073150)

Organism: Mus musculus
Category: Metabolite Pathway / Metabolic
Propagated by homology from SMP0029714

Summary
Cardiolipin (CL) is an important component of the inner mitochondrial membrane where it constitutes about 20% of the total lipid composition. It is essential for the optimal function of numerous enzymes that are involved in mitochondrial energy metabolism (Wikipedia). Cardiolipin biosynthesis occurs mainly in the mitochondria, but there also exists an alternative synthesis route for CDP-diacylglycerol that takes place in the endoplasmic reticulum. This second route may supplement this pathway. All membrane-localized enzymes are coloured dark green in the image. First, dihydroxyacetone phosphate (or glycerone phosphate) from glycolysis is used by the cytosolic enzyme glycerol-3-phosphate dehydrogenase [NAD(+)] to synthesize sn-glycerol 3-phosphate. Second, the mitochondrial outer membrane enzyme glycerol-3-phosphate acyltransferase esterifies an acyl-group to the sn-1 position of sn-glycerol 3-phosphate to form 1-acyl-sn-glycerol 3-phosphate (lysophosphatidic acid or LPA). Third, the enzyme 1-acyl-sn-glycerol-3-phosphate acyltransferase converts LPA into phosphatidic acid (PA or 1,2-diacyl-sn-glycerol 3-phosphate) by esterifying an acyl-group to the sn-2 position of the glycerol backbone. PA is then transferred to the inner mitochondrial membrane to continue cardiolipin synthesis. Fourth, magnesium-dependent phosphatidate cytidylyltransferase catalyzes the conversion of PA into CDP-diacylglycerol. Fifth, CDP-diacylglycerol--glycerol-3-phosphate 3-phosphatidyltransferase synthesizes phosphatidylglycerophosphate (PGP). Sixth, phosphatidylglycerophosphatase and protein-tyrosine phosphatase dephosphorylates PGP to form phosphatidylglycerol (PG). Last, cardiolipin synthase catalyzes the synthesis of cardiolipin by transferring a phosphatidyl group from a second CDP-diacylglycerol to PG. It requires a divalent metal cation cofactor.

Reactions and transport
1. NADH + Dihydroxyacetone phosphate + Hydrogen Ion => NAD + Glycerol 3-phosphate; catalyst: Glycerol-3-phosphate dehydrogenase [NAD(+)], cytoplasmic (Gpd1)
2. Arachidonyl-CoA + Glycerol 3-phosphate => Coenzyme A + LPA(20:4(5Z,8Z,11Z,14Z)/0:0); catalyst: Glycerol-3-phosphate acyltransferase 1, mitochondrial (Gpam)
3. LPA(20:4(5Z,8Z,11Z,14Z)/0:0) + Arachidonyl-CoA => Coenzyme A + PA(20:4(5Z,8Z,11Z,14Z)/20:4(5Z,8Z,11Z,14Z)); catalyst: 1-acyl-sn-glycerol-3-phosphate acyltransferase epsilon (Agpat5)
4. Transport: PA(20:4(5Z,8Z,11Z,14Z)/20:4(5Z,8Z,11Z,14Z)) [Mitochondrial Outer Membrane] => PA(20:4(5Z,8Z,11Z,14Z)/20:4(5Z,8Z,11Z,14Z)) [Mitochondrial Inner Membrane]
5. Cytidine triphosphate + PA(20:4(5Z,8Z,11Z,14Z)/20:4(5Z,8Z,11Z,14Z)) => Pyrophosphate + CDP-DG(20:4(5Z,8Z,11Z,14Z)/20:4(5Z,8Z,11Z,14Z)); catalyst: Phosphatidate cytidylyltransferase 2 (Cds2); EC 2.7.7.41
6. CDP-DG(20:4(5Z,8Z,11Z,14Z)/20:4(5Z,8Z,11Z,14Z)) + Glycerol 3-phosphate => Cytidine monophosphate + PGP(20:4(5Z,8Z,11Z,14Z)/20:4(5Z,8Z,11Z,14Z)); catalyst: CDP-diacylglycerol--glycerol-3-phosphate 3-phosphatidyltransferase, mitochondrial (Pgs1); EC 2.7.8.5
7. Water + PGP(20:4(5Z,8Z,11Z,14Z)/20:4(5Z,8Z,11Z,14Z)) => Phosphate + PG(20:4(5Z,8Z,11Z,14Z)/20:4(5Z,8Z,11Z,14Z)); catalyst: Phosphatidylglycerophosphatase and protein-tyrosine phosphatase 1 (Ptpmt1)
8. CDP-DG(22:5(4Z,7Z,10Z,13Z,16Z)/22:5(4Z,7Z,10Z,13Z,16Z)) + PG(20:4(5Z,8Z,11Z,14Z)/20:4(5Z,8Z,11Z,14Z)) => Cytidine monophosphate + CL(20:4(5Z,8Z,11Z,14Z)/20:4(5Z,8Z,11Z,14Z)/22:5(4Z,7Z,10Z,13Z,16Z)/22:5(4Z,7Z,10Z,13Z,16Z)); catalyst: Cardiolipin synthase (CMP-forming) (Crls1)

Linked pathways
Glycolysis via Dihydroxyacetone phosphate

Proteins
Glycerol-3-phosphate acyltransferase 1, mitochondrial (Gpam, Q61586); Phosphatidylglycerophosphatase and protein-tyrosine phosphatase 1 (Ptpmt1, Q66GT5); CDP-diacylglycerol--glycerol-3-phosphate 3-phosphatidyltransferase, mitochondrial (Pgs1, Q8BHF7); Phosphatidate cytidylyltransferase 2 (Cds2, Q99L43); 1-acyl-sn-glycerol-3-phosphate acyltransferase epsilon (Agpat5, Q9D1E8); Cardiolipin synthase (CMP-forming) (Crls1, Q80ZM8); Glycerol-3-phosphate dehydrogenase [NAD(+)], cytoplasmic (Gpd1, P13707)

Metabolites
Arachidonyl-CoA; CDP-DG(20:4(5Z,8Z,11Z,14Z)/20:4(5Z,8Z,11Z,14Z)); CDP-DG(22:5(4Z,7Z,10Z,13Z,16Z)/22:5(4Z,7Z,10Z,13Z,16Z)); CL(20:4(5Z,8Z,11Z,14Z)/20:4(5Z,8Z,11Z,14Z)/22:5(4Z,7Z,10Z,13Z,16Z)/22:5(4Z,7Z,10Z,13Z,16Z)); Coenzyme A; Cytidine monophosphate; Cytidine triphosphate; Dihydroxyacetone phosphate; Glycerol 3-phosphate; Hydrogen Ion; LPA(20:4(5Z,8Z,11Z,14Z)/0:0); NAD; NADH; PA(20:4(5Z,8Z,11Z,14Z)/20:4(5Z,8Z,11Z,14Z)); PG(20:4(5Z,8Z,11Z,14Z)/20:4(5Z,8Z,11Z,14Z)); PGP(20:4(5Z,8Z,11Z,14Z)/20:4(5Z,8Z,11Z,14Z)); Phosphate; Pyrophosphate; Water

References
PMID 22409430